RNA polymerase - Zymomonas mobilis subsp. mobilis NRRL B-12526
KEGG pathway zmr03020
Organism: Zymomonas mobilis subsp. mobilis NRRL B-12526 (Prokaryotes > Bacteria > Alphaproteobacteria > Zymomonas)
Genes are placed on KEGG's reference pathway by orthology. The organism may not use every step.
Class: Genetic Information Processing > Transcription

## Genes
rpoB (A254_00560): DNA-directed RNA polymerase subunit beta [K03043; EC 2.7.7.6]
rpoC (A254_00559): DNA-directed RNA polymerase subunit beta' [K03046; EC 2.7.7.6]
rpoA (A254_00730): DNA-directed RNA polymerase subunit alpha [K03040; EC 2.7.7.6]
rpoZ (A254_01441): DNA-directed RNA polymerase subunit omega [K03060; EC 2.7.7.6]
